One subsystem of The Consensus Genome-Scale Metabolic Model of Yeast (hongzhonglu/digital_cell_course), a genome-scale metabolic model of Saccharomyces cerevisiae S288C: 8 reactions and 10 genes.

1. 2-aminoadipate transaminase, EC 2.6.1.39, 2.6.1.57, 2.6.1.7
   2-oxoadipic acid + L-glutamate <=> 2-oxoglutarate + L-2-aminoadipate  (cytoplasm)
   Genes: YER152C or ARO8 or BNA3
   Evidence: PMID 10714900, 19342587

2. L-aminoadipate-semialdehyde dehydrogenase (NADPH), EC 1.2.1.31, 1.2.1.95, 2.7.8.7
   ATP + H+ + L-2-aminoadipate + NADPH => AMP + diphosphate + L-allysine + NADP(+)  (cytoplasm)
   Genes: LYS2 and LYS5
   Evidence: PMID 3928261

3. saccharopine dehydrogenase (NADP, L-glutamate forming), EC 1.5.1.10
   H+ + L-allysine + L-glutamate + NADPH => H2O + L-saccharopine + NADP(+)  (cytoplasm)
   Genes: LYS9
   Evidence: PMID 3123231

4. saccharopine dehydrogenase (NAD, L-lysine forming), EC 1.5.1.7
   H2O + L-saccharopine + NAD => 2-oxoglutarate + H+ + L-lysine + NADH  (cytoplasm)
   Genes: LYS1
   Evidence: PMID 3928261

5. 2-methylcitrate dehydratase, EC 4.2.1.36
   homocitrate <=> but-1-ene-1,2,4-tricarboxylic acid + H2O  (mitochondrion)
   Genes: LYS4
   Evidence: PMID 5908136
   Note: MetaNetX ID curated (PR #220)

6. homoacontinate hydratase, EC 4.2.1.36
   but-1-ene-1,2,4-tricarboxylic acid + H2O <=> homoisocitrate  (mitochondrion)
   Genes: ACO2 or LYS4
   Evidence: PMID 2507177

7. homoisocitrate dehydrogenase, EC 1.1.1.87
   homoisocitrate + NAD => 2-oxoadipic acid + CO2 + NADH  (mitochondrion)
   Genes: LYS12
   Evidence: PMID 10714900
   Note: model.S(606,430) curated (PR #222)

8. citrate hydroxymutase, EC 4.2.1.-
   citrate <=> isocitrate  (mitochondrion)
   Genes: ACO2
   Note: added after new annotation (PR #142)

Genes: YER152C, ARO8, BNA3, LYS4, ACO2, LYS12, LYS2, LYS5, LYS1, LYS9

Subsystem: Lysine metabolism